BiGGr 562_34086: Alanine and Aspartate Metabolism
Organism: Escherichia coli (genome 562.34086)
8 reactions and 12 genes.
The model file names no subsystems; reactions are grouped by the subsystem or pathway that their identifiers have in BiGG, VMH, KEGG or MetaCyc, so a group may be only a fragment of its pathway.

- L-alanine <-> D-alanine in the cytosol. alanine racemase (EC 5.1.1.1), encoded by NAKBLPNE_03391 or NAKBLPNE_00793. Rhea 20249.
- 2-oxoglutarate(2-) + L-alanine <-> L-glutamate(1-) + pyruvate in the cytosol. L-alanine transaminase (EC 2.6.1.2), encoded by NAKBLPNE_02839 or NAKBLPNE_02752. Rhea 19453.
- 2-oxoglutarate(2-) + L-aspartate(1-) <-> L-glutamate(1-) + oxaloacetate(2-) in the cytosol. aspartate transaminase (EC 2.6.1.1), encoded by NAKBLPNE_03054 or NAKBLPNE_00792. Rhea 21824.
- L-asparagine + H2O -> L-aspartate(1-) + ammonium in the periplasm. L-asparaginase (EC 3.5.1.1, 3.5.1.38, 3.5.5.4), encoded by NAKBLPNE_02152. Rhea 21016.
- L-aspartate(1-) -> fumarate(2-) + ammonium in the cytosol. L-aspartase (EC 4.3.1.1), encoded by NAKBLPNE_00679. Rhea 16601.
- L-asparagine + H2O -> L-aspartate(1-) + ammonium in the cytosol. L-asparaginase (EC 3.5.1.1, 3.5.1.38, 3.5.5.4), encoded by NAKBLPNE_04111 or NAKBLPNE_04801. Rhea 21016.
- L-aspartate(1-) + ATP(4-) + ammonium -> adenosine 5'-monophosphate(2-) + L-asparagine + hydron + diphosphate(3-) in the cytosol. asparagine synthetase (EC 6.3.1.1, 6.3.5.4), encoded by NAKBLPNE_01189 or NAKBLPNE_04971. Rhea 11372.
- L-aspartate(1-) + ATP(4-) + L-glutamine + H2O -> adenosine 5'-monophosphate(2-) + L-asparagine + L-glutamate(1-) + hydron + diphosphate(3-) in the cytosol. asparagine synthase (glutamine-hydrolysing) (EC 6.3.5.4), encoded by NAKBLPNE_04971. Rhea 12228.